One subsystem of Lactobacillus helveticus MTCC 5463 (Tjmoutinho/Lactobacillus), a genome-scale metabolic model of Lactobacillus helveticus MTCC 5463: 14 reactions and 14 genes.
The model file names no subsystems; reactions are grouped by the subsystem or pathway that their identifiers have in BiGG, VMH, KEGG or MetaCyc, so a group may be only a fragment of its pathway.

reaction | equation | compartment | EC | gene rule | PMID
ATP:(R)-glycerate 3-phosphotransferase | ATP + Glycerate <=> ADP + H+ + 3-Phosphoglycerate | cytosol | 2.7.1.31 | (947827_._8_._peg_._2463 or 947827_._8_._peg_._2464) or 947827_._8_._peg_._426 | -
3-Phospho-D-glycerate:NAD+ 2-oxidoreductase | NAD + 3-Phosphoglycerate <=> NADH + H+ + 3-Phosphonooxypyruvate | cytosol | 1.1.1.95 | 947827_._8_._peg_._142 | -
3-Phosphoserine:2-oxoglutarate aminotransferase | 2-Oxoglutarate + phosphoserine <=> L-Glutamate + 3-Phosphonooxypyruvate | cytosol | 2.6.1.52 | 947827_._8_._peg_._141 | -
5,10-Methylenetetrahydrofolate:glycine hydroxymethyltransferase | H2O + Glycine + 5-10-Methylenetetrahydrofolate <=> L-Serine + Tetrahydrofolate | cytosol | 2.1.2.1 | 947827_._8_._peg_._1646 | -
L-serine ammonia-lyase | L-Serine => NH3 + Pyruvate | cytosol | 4.2.1.13, 4.3.1.17, 4.3.1.19 | 947827_._8_._peg_._863 or 947827_._8_._peg_._864 | -
L-serine hydro-lyase (adding hydrogen sulfide, L-cysteine-forming) | L-Serine + H+ + H2S <=> H2O + L-Cysteine | cytosol | 4.2.1.22 | 947827_._8_._peg_._1356 | -
L-Aspartate-4-semialdehyde:NADP+ oxidoreductase (phosphorylating) | NADPH + H+ + 4-Phospho-L-aspartate => NADP + Phosphate + L-Aspartate4-semialdehyde | cytosol | 1.2.1.11 | 947827_._8_._peg_._180 or 947827_._8_._peg_._180 | -
D-Glycerate:NADP+ 2-oxidoreductase | NADP + Glycerate <=> NADPH + H+ + Hydroxypyruvate | cytosol | 1.1.1.79, 1.1.1.81 | (947827_._8_._peg_._315 or 947827_._8_._peg_._316) or (947827_._8_._peg_._315 or 947827_._8_._peg_._316) | -
D-Glycerate:NAD+ 2-oxidoreductase | NAD + Glycerate <=> NADH + H+ + Hydroxypyruvate | cytosol | 1.1.1.26, 1.1.1.29, 1.1.1.81 | (947827_._8_._peg_._315 or 947827_._8_._peg_._316) or (947827_._8_._peg_._315 or 947827_._8_._peg_._316) or (947827_._8_._peg_._315 or 947827_._8_._peg_._316) | -
rxn12191 | NADP + Choline <=> NADPH + H+ + Betaine aldehyde | cytosol | 1.1.1.-, 1.1.1.1 | 947827_._8_._peg_._2178 | -
choline dehydrogenase | NAD + Choline <=> NADH + H+ + Betaine aldehyde | cytosol | 1.1.1.1 | 947827_._8_._peg_._2178 | -
L-cystathionine cysteine-lyase (deaminating; 2-oxobutanoate-forming) | H2O + Cystathionine => NH3 + L-Cysteine + 2-Oxobutyrate | cytosol | 4.4.1.1 | 947827_._8_._peg_._1355 | -
(R)-1-Aminopropan-2-ol:NAD+ oxidoreductase | NAD + 1-Aminopropan-2-ol => NADH + H+ + Aminoacetone | cytosol | 1.1.1.75 | - | -
Aminoacetone:oxygen oxidoreductase(deaminating)(flavin-containing) | H2O + O2 + Aminoacetone => NH3 + H2O2 + 2-Oxopropanal | cytosol | 1.4.3.21, 1.4.3.4 | - | -

Genes: 947827_._8_._peg_._863, 947827_._8_._peg_._864, 947827_._8_._peg_._2463, 947827_._8_._peg_._2464, 947827_._8_._peg_._426, 947827_._8_._peg_._1646, 947827_._8_._peg_._180, 947827_._8_._peg_._315, 947827_._8_._peg_._316, 947827_._8_._peg_._2178, 947827_._8_._peg_._1356, 947827_._8_._peg_._142, 947827_._8_._peg_._1355, 947827_._8_._peg_._141

Subsystem: Glycine, serine and threonine metabolism